One subsystem of AGORA2 Lactococcus lactis subsp lactis IO 1, a genome-scale metabolic model of Lactococcus lactis subsp lactis IO 1, version 2.01: 109 reactions and 6 genes.
Reactions are grouped by the subsystem they have in other AGORA2 strains.

1. 2-methylpropionyl-ACPmalonyl-[acyl-carrier-protein] C-acyltransferase (decarboxylating), EC 2.3.1.41
   2-methylpropionyl-ACP,isobutyryl-ACP + H+ + Malonyl-[acyl-carrier protein] => 4-methyl-3-oxo-pentanoyl-ACP + acyl carrier protein + CO2  (cytoplasm)
   Genes: LILO_RS03775 and LILO_RS03755

2. 4-methyl-3-oxo-pentanoyl-ACPNADP+ oxidoreductase, EC 1.1.1.100
   4-methyl-3-oxo-pentanoyl-ACP + H+ + NADPH <=> 4-methyl-3-hydroxy-pentanoyl-ACP + NADP+  (cytoplasm)
   Genes: LILO_RS03770 or LILO_RS09150

3. 3-methylbutanoyl-ACPmalonyl-[acyl-carrier-protein] C-acyltransferase (decarboxylating), EC 2.3.1.41
   3-methylbutanoyl-ACP,isovaleryl-ACP + H+ + Malonyl-[acyl-carrier protein] => 5-methyl-3-oxo-hexanoyl-ACP + acyl carrier protein + CO2  (cytoplasm)
   Genes: LILO_RS03755 and LILO_RS03775

4. 5-methyl-3-oxo-hexanoyl-ACPNADP+ oxidoreductase, EC 1.1.1.100
   5-methyl-3-oxo-hexanoyl-ACP + H+ + NADPH <=> 5-methyl-3-hydroxy-hexanoyl-ACP + NADP+  (cytoplasm)
   Genes: LILO_RS03770 or LILO_RS09150

5. 5-methyl-3-hydroxy-hexanoyl-ACP hydro-lyase, EC 4.2.1.59
   5-methyl-3-hydroxy-hexanoyl-ACP => 5-methyl-trans-hex-2-enoyl-ACP + H2O  (cytoplasm)

6. 5-methyl-trans-hex-2-enoyl-ACPNAD+ oxidoreductase (A-specific), EC 1.3.1.9
   5-methyl-trans-hex-2-enoyl-ACP + H+ + NADH => 5-methyl-hexanoyl-ACP + NAD+  (cytoplasm)
   Genes: LILO_RS02490

7. 5-methyl-hexanoyl-ACPmalonyl-[acyl-carrier-protein] C-acyltransferase (decarboxylating), EC 2.3.1.41
   5-methyl-hexanoyl-ACP + H+ + Malonyl-[acyl-carrier protein] => 7-methyl-3-oxo-octanoyl-ACP + acyl carrier protein + CO2  (cytoplasm)
   Genes: LILO_RS03775 and LILO_RS03755

8. 7-methyl-3-oxo-octanoyl-ACPNADP+ oxidoreductase, EC 1.1.1.100
   7-methyl-3-oxo-octanoyl-ACP + H+ + NADPH <=> 7-methyl-3-hydroxy-octanoyl-ACP + NADP+  (cytoplasm)
   Genes: LILO_RS09150 or LILO_RS03770

9. 7-methyl-3-hydroxy-octanoyl-ACP hydro-lyase, EC 4.2.1.59
   7-methyl-3-hydroxy-octanoyl-ACP => 7-methyl-trans-oct-2-enoyl-ACP + H2O  (cytoplasm)

10. 7-methyl-trans-oct-2-enoyl-ACPNAD+ oxidoreductase (A-specific), EC 1.3.1.9
   7-methyl-trans-oct-2-enoyl-ACP + H+ + NADH => 7-methyl-octanoyl-ACP + NAD+  (cytoplasm)
   Genes: LILO_RS02490

11. 7-methyl-octanoyl-ACPmalonyl-[acyl-carrier-protein] C-acyltransferase (decarboxylating), EC 2.3.1.41
   7-methyl-octanoyl-ACP + H+ + Malonyl-[acyl-carrier protein] => 9-methyl-3-oxo-decanoyl-ACP + acyl carrier protein + CO2  (cytoplasm)
   Genes: LILO_RS03755 and LILO_RS03775

12. 9-methyl-3-oxo-decanoyl-ACPNADP+ oxidoreductase, EC 1.1.1.100
   9-methyl-3-oxo-decanoyl-ACP + H+ + NADPH <=> 9-methyl-3-hydroxy-decanoyl-ACP + NADP+  (cytoplasm)
   Genes: LILO_RS09150 or LILO_RS03770

13. 9-methyl-3-hydroxy-decanoyl-ACP hydro-lyase, EC 4.2.1.59
   9-methyl-3-hydroxy-decanoyl-ACP => 9-methyl-trans-dec-2-enoyl-ACP + H2O  (cytoplasm)

14. 9-methyl-trans-dec-2-enoyl-ACPNAD+ oxidoreductase (A-specific), EC 1.3.1.9
   9-methyl-trans-dec-2-enoyl-ACP + H+ + NADH => 9-methyl-decanoyl-ACP + NAD+  (cytoplasm)
   Genes: LILO_RS02490

15. 9-methyl-decanoyl-ACPmalonyl-[acyl-carrier-protein] C-acyltransferase (decarboxylating), EC 2.3.1.41
   9-methyl-decanoyl-ACP + H+ + Malonyl-[acyl-carrier protein] => 11-methyl-3-oxo-dodecanoyl-ACP + acyl carrier protein + CO2  (cytoplasm)
   Genes: LILO_RS03775 and LILO_RS03755

16. 11-methyl-3-oxo-dodecanoyl-ACPNADP+ oxidoreductase, EC 1.1.1.100
   11-methyl-3-oxo-dodecanoyl-ACP + H+ + NADPH <=> 11-methyl-3-hydroxy-dodecanoyl-ACP + NADP+  (cytoplasm)
   Genes: LILO_RS03770 or LILO_RS09150

17. 11-methyl-3-hydroxy-dodecanoyl-ACP hydro-lyase, EC 4.2.1.59
   11-methyl-3-hydroxy-dodecanoyl-ACP => 11-methyl-trans-dodec-2-enoyl-ACP + H2O  (cytoplasm)

18. 11-methyl-trans-dodec-2-enoyl-ACPNAD+ oxidoreductase (A-specific), EC 1.3.1.9
   11-methyl-trans-dodec-2-enoyl-ACP + H+ + NADH => 11-methyl-dodecanoyl-ACP + NAD+  (cytoplasm)
   Genes: LILO_RS02490

19. 11-methyl-dodecanoyl-ACPmalonyl-[acyl-carrier-protein] C-acyltransferase (decarboxylating), EC 2.3.1.41
   11-methyl-dodecanoyl-ACP + H+ + Malonyl-[acyl-carrier protein] => 13-methyl-3-oxo-tetra-decanoyl-ACP + acyl carrier protein + CO2  (cytoplasm)
   Genes: LILO_RS03775 and LILO_RS03755

20. 13-methyl-3-oxo-tetra-decanoyl-ACPNADP+ oxidoreductase, EC 1.1.1.100
   13-methyl-3-oxo-tetra-decanoyl-ACP + H+ + NADPH <=> 13-methyl-3-hydroxy-tetra-decanoyl-ACP + NADP+  (cytoplasm)
   Genes: LILO_RS09150 or LILO_RS03770

21. 13-methyl-3-hydroxy-tetra-decanoyl-ACP hydro-lyase, EC 4.2.1.59
   13-methyl-3-hydroxy-tetra-decanoyl-ACP => 13-methyl-trans-tetra-dec-2-enoyl-ACP + H2O  (cytoplasm)

22. 13-methyl-trans-tetra-dec-2-enoyl-ACPNAD+ oxidoreductase (A-specific), EC 1.3.1.9
   13-methyl-trans-tetra-dec-2-enoyl-ACP + H+ + NADH => 13-methyl-tetra-decanoyl-ACP + NAD+  (cytoplasm)
   Genes: LILO_RS02490

23. 13-methyl-tetra-decanoyl-ACPmalonyl-[acyl-carrier-protein] C-acyltransferase (decarboxylating), EC 2.3.1.41
   13-methyl-tetra-decanoyl-ACP + H+ + Malonyl-[acyl-carrier protein] => 15-methyl-3-oxo-hexa-decanoyl-ACP + acyl carrier protein + CO2  (cytoplasm)
   Genes: LILO_RS03775 and LILO_RS03755

24. 15-methyl-3-oxo-hexa-decanoyl-ACPNADP+ oxidoreductase, EC 1.1.1.100
   15-methyl-3-oxo-hexa-decanoyl-ACP + H+ + NADPH <=> 15-methyl-3-hydroxy-hexa-decanoyl-ACP + NADP+  (cytoplasm)
   Genes: LILO_RS09150 or LILO_RS03770

25. 15-methyl-3-hydroxy-hexa-decanoyl-ACP hydro-lyase, EC 4.2.1.59
   15-methyl-3-hydroxy-hexa-decanoyl-ACP => 15-methyl-trans-hexa-dec-2-enoyl-ACP + H2O  (cytoplasm)

26. 15-methyl-trans-hexa-dec-2-enoyl-ACPNAD+ oxidoreductase (A-specific), EC 1.3.1.9
   15-methyl-trans-hexa-dec-2-enoyl-ACP + H+ + NADH => 15-methyl-hexa-decanoyl-ACP + NAD+  (cytoplasm)
   Genes: LILO_RS02490

27. 4-methyl-3-oxo-hexanoyl-ACPmalonyl-[acyl-carrier-protein] C-acyltransferase (decarboxylating), EC 2.3.1.41
   2-methylbutanoyl-ACP,2-methylbutyryl-ACP + H+ + Malonyl-[acyl-carrier protein] => 4-methyl-3-oxo-hexanoyl-ACP + acyl carrier protein + CO2  (cytoplasm)
   Genes: LILO_RS03775 and LILO_RS03755

28. 4-methyl-3-oxo-hexanoyl-ACPNADP+ oxidoreductase, EC 1.1.1.100
   4-methyl-3-oxo-hexanoyl-ACP + H+ + NADPH <=> 4-methyl-3-hydroxy-hexanoyl-ACP + NADP+  (cytoplasm)
   Genes: LILO_RS09150 or LILO_RS03770

29. 4-methyl-3-hydroxy-hexanoyl-ACP hydro-lyase, EC 4.2.1.59
   4-methyl-3-hydroxy-hexanoyl-ACP => 4-methyl-trans-hex-2-enoyl-ACP + H2O  (cytoplasm)

30. 4-methyl-trans-hex-2-enoyl-ACPNAD+ oxidoreductase (A-specific), EC 1.3.1.9
   4-methyl-trans-hex-2-enoyl-ACP + H+ + NADH => 4-methyl-hexanoyl-ACP + NAD+  (cytoplasm)
   Genes: LILO_RS02490

31. 4-methyl-hexanoyl-ACPmalonyl-[acyl-carrier-protein] C-acyltransferase (decarboxylating), EC 2.3.1.41
   4-methyl-hexanoyl-ACP + H+ + Malonyl-[acyl-carrier protein] => 6-methyl-3-oxo-octanoyl-ACP + acyl carrier protein + CO2  (cytoplasm)
   Genes: LILO_RS03775 and LILO_RS03755

32. 6-methyl-3-oxo-octanoyl-ACPNADP+ oxidoreductase, EC 1.1.1.100
   6-methyl-3-oxo-octanoyl-ACP + H+ + NADPH <=> 6-methyl-3-hydroxy-octanoyl-ACP + NADP+  (cytoplasm)
   Genes: LILO_RS09150 or LILO_RS03770

33. 6-methyl-3-hydroxy-octanoyl-ACP hydro-lyase, EC 4.2.1.59
   6-methyl-3-hydroxy-octanoyl-ACP => 6-methyl-trans-oct-2-enoyl-ACP + H2O  (cytoplasm)

34. 6-methyl-trans-oct-2-enoyl-ACPNAD+ oxidoreductase (A-specific), EC 1.3.1.9
   6-methyl-trans-oct-2-enoyl-ACP + H+ + NADH => 6-methyl-octanoyl-ACP + NAD+  (cytoplasm)
   Genes: LILO_RS02490

35. 6-methyl-octanoyl-ACPmalonyl-[acyl-carrier-protein] C-acyltransferase (decarboxylating), EC 2.3.1.41
   6-methyl-octanoyl-ACP + H+ + Malonyl-[acyl-carrier protein] => 8-methyl-3-oxo-decanoyl-ACP + acyl carrier protein + CO2  (cytoplasm)
   Genes: LILO_RS03755 and LILO_RS03775

36. 8-methyl-3-oxo-decanoyl-ACPNADP+ oxidoreductase, EC 1.1.1.100
   8-methyl-3-oxo-decanoyl-ACP + H+ + NADPH <=> 8-methyl-3-hydroxy-decanoyl-ACP + NADP+  (cytoplasm)
   Genes: LILO_RS03770 or LILO_RS09150

37. 8-methyl-3-hydroxy-decanoyl-ACP hydro-lyase, EC 4.2.1.59
   8-methyl-3-hydroxy-decanoyl-ACP => 8-methyl-trans-dec-2-enoyl-ACP + H2O  (cytoplasm)

38. 8-methyl-trans-dec-2-enoyl-ACPNAD+ oxidoreductase (A-specific), EC 1.3.1.9
   8-methyl-trans-dec-2-enoyl-ACP + H+ + NADH => 8-methyl-decanoyl-ACP + NAD+  (cytoplasm)
   Genes: LILO_RS02490

39. 8-methyl-decanoyl-ACPmalonyl-[acyl-carrier-protein] C-acyltransferase (decarboxylating), EC 2.3.1.41
   8-methyl-decanoyl-ACP + H+ + Malonyl-[acyl-carrier protein] => 10-methyl-3-oxo-dodecanoyl-ACP + acyl carrier protein + CO2  (cytoplasm)
   Genes: LILO_RS03755 and LILO_RS03775

40. 10-methyl-3-oxo-dodecanoyl-ACPNADP+ oxidoreductase, EC 1.1.1.100
   10-methyl-3-oxo-dodecanoyl-ACP + H+ + NADPH <=> 10-methyl-3-hydroxy-dodecanoyl-ACP + NADP+  (cytoplasm)
   Genes: LILO_RS03770 or LILO_RS09150

41. 10-methyl-3-hydroxy-dodecanoyl-ACP hydro-lyase, EC 4.2.1.59
   10-methyl-3-hydroxy-dodecanoyl-ACP => 10-methyl-trans-dodec-2-enoyl-ACP + H2O  (cytoplasm)

42. 10-methyl-trans-dodec-2-enoyl-ACPNAD+ oxidoreductase (A-specific), EC 1.3.1.9
   10-methyl-trans-dodec-2-enoyl-ACP + H+ + NADH => 10-methyl-dodecanoyl-ACP + NAD+  (cytoplasm)
   Genes: LILO_RS02490

43. 10-methyl-dodecanoyl-ACPmalonyl-[acyl-carrier-protein] C-acyltransferase (decarboxylating), EC 2.3.1.41
   10-methyl-dodecanoyl-ACP + H+ + Malonyl-[acyl-carrier protein] => 12-methyl-3-oxo-tetra-decanoyl-ACP + acyl carrier protein + CO2  (cytoplasm)
   Genes: LILO_RS03775 and LILO_RS03755

44. 12-methyl-3-oxo-tetra-decanoyl-ACPNADP+ oxidoreductase, EC 1.1.1.100
   12-methyl-3-oxo-tetra-decanoyl-ACP + H+ + NADPH <=> 12-methyl-3-hydroxy-tetra-decanoyl-ACP + NADP+  (cytoplasm)
   Genes: LILO_RS03770 or LILO_RS09150

45. 12-methyl-3-hydroxy-tetra-decanoyl-ACP hydro-lyase, EC 4.2.1.59
   12-methyl-3-hydroxy-tetra-decanoyl-ACP => 12-methyl-trans-tetra-dec-2-enoyl-ACP + H2O  (cytoplasm)

46. 12-methyl-trans-tetra-dec-2-enoyl-ACPNAD+ oxidoreductase (A-specific), EC 1.3.1.9
   12-methyl-trans-tetra-dec-2-enoyl-ACP + H+ + NADH => 12-methyl-tetra-decanoyl-ACP + NAD+  (cytoplasm)
   Genes: LILO_RS02490

47. 12-methyl-tetra-decanoyl-ACPmalonyl-[acyl-carrier-protein] C-acyltransferase (decarboxylating), EC 2.3.1.41
   12-methyl-tetra-decanoyl-ACP + H+ + Malonyl-[acyl-carrier protein] => 14-methyl-3-oxo-hexa-decanoyl-ACP + acyl carrier protein + CO2  (cytoplasm)
   Genes: LILO_RS03775 and LILO_RS03755

48. 14-methyl-3-oxo-hexa-decanoyl-ACPNADP+ oxidoreductase, EC 1.1.1.100
   14-methyl-3-oxo-hexa-decanoyl-ACP + H+ + NADPH <=> 14-methyl-3-hydroxy-hexa-decanoyl-ACP + NADP+  (cytoplasm)
   Genes: LILO_RS03770 or LILO_RS09150

49. 14-methyl-3-hydroxy-hexa-decanoyl-ACP hydro-lyase, EC 4.2.1.59
   14-methyl-3-hydroxy-hexa-decanoyl-ACP => 14-methyl-trans-hexa-dec-2-enoyl-ACP + H2O  (cytoplasm)

50. 14-methyl-trans-hexa-dec-2-enoyl-ACPNAD+ oxidoreductase (A-specific), EC 1.3.1.9
   14-methyl-trans-hexa-dec-2-enoyl-ACP + H+ + NADH => 14-methyl-hexa-decanoyl-ACP + NAD+  (cytoplasm)
   Genes: LILO_RS02490

51. 10-methyl-trans-undec-2-enoyl-ACPNAD+ oxidoreductase (A-specific), EC 1.3.1.9
   10-methyl-trans-undec-2-enoyl-ACP + H+ + NADH => 10-methyl-undecanoyl-ACP + NAD+  (cytoplasm)
   Genes: LILO_RS02490

52. 10-methyl-undecanoyl-ACPmalonyl-[acyl-carrier-protein] C-acyltransferase (decarboxylating), EC 2.3.1.41
   10-methyl-undecanoyl-ACP + H+ + Malonyl-[acyl-carrier protein] => 12-methyl-3-oxo-tridecanoyl-ACP + acyl carrier protein + CO2  (cytoplasm)
   Genes: LILO_RS03775 and LILO_RS03755

53. 12-methyl-3-oxo-tridecanoyl-ACPNADP+ oxidoreductase, EC 1.1.1.100
   12-methyl-3-oxo-tridecanoyl-ACP + H+ + NADPH <=> 12-methyl-3-hydroxy-tridecanoyl-ACP + NADP+  (cytoplasm)
   Genes: LILO_RS03770 or LILO_RS09150

54. 12-methyl-trans-tridec-2-enoyl-ACPNAD+ oxidoreductase (A-specific), EC 1.3.1.9
   12-methyl-trans-tridec-2-enoyl-ACP + H+ + NADH => 12-methyl-tridecanoyl-ACP + NAD+  (cytoplasm)
   Genes: LILO_RS02490

55. 12-methyl-tridecanoyl-ACPmalonyl-[acyl-carrier-protein] C-acyltransferase (decarboxylating), EC 2.3.1.41
   12-methyl-tridecanoyl-ACP + H+ + Malonyl-[acyl-carrier protein] => 14-methyl-3-oxo-pentadecanoyl-ACP + acyl carrier protein + CO2  (cytoplasm)
   Genes: LILO_RS03775 and LILO_RS03755

56. 14-methyl-3-oxo-pentadecanoyl-ACPNADP+ oxidoreductase, EC 1.1.1.100
   14-methyl-3-oxo-pentadecanoyl-ACP + H+ + NADPH <=> 14-methyl-3-hydroxy-pentadecanoyl-ACP + NADP+  (cytoplasm)
   Genes: LILO_RS09150 or LILO_RS03770

57. 14-methyl-trans-pentadec-2-enoyl-ACPNAD+ oxidoreductase (A-specific), EC 1.3.1.9
   14-methyl-trans-pentadec-2-enoyl-ACP + H+ + NADH => 14-methyl-pentadecanoyl-ACP + NAD+  (cytoplasm)
   Genes: LILO_RS02490

58. 4-methyl-trans-pent-2-enoyl-ACPNAD+ oxidoreductase (A-specific), EC 1.3.1.9
   4-methyl-trans-pent-2-enoyl-ACP + H+ + NADH => 4-methyl-pentanoyl-ACP + NAD+  (cytoplasm)
   Genes: LILO_RS02490

59. 4-methyl-pentanoyl-ACPmalonyl-[acyl-carrier-protein] C-acyltransferase (decarboxylating), EC 2.3.1.41
   4-methyl-pentanoyl-ACP + H+ + Malonyl-[acyl-carrier protein] => 6-methyl-3-oxo-heptanoyl-ACP + acyl carrier protein + CO2  (cytoplasm)
   Genes: LILO_RS03755 and LILO_RS03775

60. 6-methyl-3-oxo-heptanoyl-ACPNADP+ oxidoreductase, EC 1.1.1.100
   6-methyl-3-oxo-heptanoyl-ACP + H+ + NADPH <=> 6-methyl-3-hydroxy-heptanoyl-ACP + NADP+  (cytoplasm)
   Genes: LILO_RS03770 or LILO_RS09150

61. 6-methyl-trans-hept-2-enoyl-ACPNAD+ oxidoreductase (A-specific), EC 1.3.1.9
   6-methyl-trans-hept-2-enoyl-ACP + H+ + NADH => 6-methyl-heptanoyl-ACP + NAD+  (cytoplasm)
   Genes: LILO_RS02490

62. 6-methyl-heptanoyl-ACPmalonyl-[acyl-carrier-protein] C-acyltransferase (decarboxylating), EC 2.3.1.41
   6-methyl-heptanoyl-ACP + H+ + Malonyl-[acyl-carrier protein] => 8-methyl-3-oxo-nonanoyl-ACP + acyl carrier protein + CO2  (cytoplasm)
   Genes: LILO_RS03775 and LILO_RS03755

63. 8-methyl-3-oxo-nonanoyl-ACPNADP+ oxidoreductase, EC 1.1.1.100
   8-methyl-3-oxo-nonanoyl-ACP + H+ + NADPH <=> 8-methyl-3-hydroxy-nonanoyl-ACP + NADP+  (cytoplasm)
   Genes: LILO_RS03770 or LILO_RS09150

64. 8-methyl-trans-non-2-enoyl-ACPNAD+ oxidoreductase (A-specific), EC 1.3.1.9
   8-methyl-trans-non-2-enoyl-ACP + H+ + NADH => 8-methyl-nonanoyl-ACP + NAD+  (cytoplasm)
   Genes: LILO_RS02490

65. 8-methyl-nonanoyl-ACPmalonyl-[acyl-carrier-protein] C-acyltransferase (decarboxylating), EC 2.3.1.41
   8-methyl-nonanoyl-ACP + H+ + Malonyl-[acyl-carrier protein] => 10-methyl-3-oxo-undecanoyl-ACP + acyl carrier protein + CO2  (cytoplasm)
   Genes: LILO_RS03775 and LILO_RS03755

66. 10-methyl-3-oxo-undecanoyl-ACPNADP+ oxidoreductase, EC 1.1.1.100
   10-methyl-3-oxo-undecanoyl-ACP + H+ + NADPH <=> 10-methyl-3-hydroxy-undecanoyl-ACP + NADP+  (cytoplasm)
   Genes: LILO_RS03770 or LILO_RS09150

67. Fatty-Acid- Coenzyme A Ligase (Tetradecanoate), EC 6.2.1.3
   ATP + CoA + tetradecanoate (n-C14:0) => AMP + Diphosphate + Tetradecanoyl-CoA (n-C14:0CoA)  (cytoplasm)
   Genes: LILO_RS09130

68. C160 Fatty Acid Activation, EC 6.2.1.3
   ATP + CoA + Hexadecanoate (n-C16:0) => AMP + Palmitoyl-CoA (n-C16:0CoA) + Diphosphate  (cytoplasm)
   Genes: LILO_RS09130

69. Fatty-Acid- Coenzyme A Ligase (Hexadecenoate)
   ATP + CoA + Hexadecenoate (n-C16:1) <=> AMP + Hexadecenoyl-CoA (n-C16:1CoA) + Diphosphate  (cytoplasm)
   Genes: LILO_RS09130

70. C180 Fatty Acid Activation, EC 6.2.1.3
   ATP + CoA + octadecanoate (n-C18:0) => AMP + Diphosphate + Stearoyl-CoA (n-C18:0CoA)  (cytoplasm)
   Genes: LILO_RS09130

71. C181 Fatty Acid Activation, EC 6.2.1.3
   ATP + CoA + octadecenoate (n-C18:1) => AMP + Octadecenoyl-CoA (n-C18:1CoA) + Diphosphate  (cytoplasm)
   Genes: LILO_RS09130

72. fatty-acid--CoA ligase (ANTEISO15), EC 6.2.1.3
   ATP + CoA + Fatty acid (Anteiso-C15:0) <=> fa4coa,Anteiso-C15:0 CoA Anteisopentadecanoyl-CoA + AMP + Diphosphate  (cytoplasm)
   Genes: LILO_RS09130

73. fatty-acid--CoA ligase (ANTEISO17), EC 6.2.1.3
   ATP + CoA + Fatty acid (Anteiso-C17:0) <=> fa12coa,Anteiso-C17:0 CoA Anteisoheptadecanoyl-CoA + AMP + Diphosphate  (cytoplasm)
   Genes: LILO_RS09130

74. fatty-acid--CoA ligase (ISO14), EC 6.2.1.3
   ATP + CoA + Fatty acid (Iso-C14:0) <=> AMP + fa1coa,Iso-C14:0 CoA Isotetradecanoyl-CoA + Diphosphate  (cytoplasm)
   Genes: LILO_RS09130

75. fatty-acid--CoA ligase (ISO15), EC 6.2.1.3
   ATP + CoA + Fatty acid (Iso-C15:0) <=> AMP + fa3coa,Iso-C15:0 CoA Isopentadecanoyl-CoA + Diphosphate  (cytoplasm)
   Genes: LILO_RS09130

76. fatty-acid--CoA ligase (ISO16), EC 6.2.1.3
   ATP + CoA + Fatty acid (iso-C16:0) <=> AMP + fa6coa,Iso-C16:0 CoA Isohexadecanoyl-CoA + Diphosphate  (cytoplasm)
   Genes: LILO_RS09130

77. fatty-acid--CoA ligase (ISO17), EC 6.2.1.3
   ATP + CoA + Fatty acid (Iso-C17:0) <=> AMP + fa11coa, Iso-C17:0 CoA Isoheptadecanoyl-CoA + Diphosphate  (cytoplasm)
   Genes: LILO_RS09130

78. beta-ketoacyl-ACP synthase, EC 2.3.1.41
   Acetyl-ACP + H+ + Malonyl-[acyl-carrier protein] => acyl carrier protein + Acetoacetyl-ACP + CO2  (cytoplasm)
   Genes: LILO_RS03755 and LILO_RS03775

79. 3-oxoacyl-[acyl-carrier-protein] reductase (n-C4:0), EC 1.1.1.100
   Acetoacetyl-ACP + H+ + NADPH <=> (3R)-3-Hydroxyacyl-[acyl-carrier protein] + NADP+  (cytoplasm)
   Genes: LILO_RS09150 or LILO_RS03770

80. 3-hydroxyacyl-[acyl-carrier-protein] dehydratase (n-C4:0), EC 4.2.1.59
   (3R)-3-Hydroxyacyl-[acyl-carrier protein] => But-2-enoyl-[acyl-carrier protein] + H2O  (cytoplasm)

81. enoyl-[acyl-carrier-protein] reductase (NADH) (n-C4:0), EC 1.3.1.9
   But-2-enoyl-[acyl-carrier protein] + H+ + NADH => Butyryl-ACP (n-C4:0ACP) + NAD+  (cytoplasm)
   Genes: LILO_RS02490

82. 3-oxoacyl-[acyl-carrier-protein] synthase (n-C6:0), EC 2.3.1.41
   Butyryl-ACP (n-C4:0ACP) + H+ + Malonyl-[acyl-carrier protein] => 3-Oxohexanoyl-[acyl-carrier protein] + acyl carrier protein + CO2  (cytoplasm)
   Genes: LILO_RS03775 and LILO_RS03755

83. 3-oxoacyl-[acyl-carrier-protein] reductase (n-C6:0), EC 1.1.1.100
   3-Oxohexanoyl-[acyl-carrier protein] + H+ + NADPH <=> (R)-3-Hydroxyhexanoyl-[acyl-carrier protein] + NADP+  (cytoplasm)
   Genes: LILO_RS09150 or LILO_RS03770

84. 3-hydroxyacyl-[acyl-carrier-protein] dehydratase (n-C6:0), EC 4.2.1.59
   (R)-3-Hydroxyhexanoyl-[acyl-carrier protein] => H2O + trans-Hex-2-enoyl-[acyl-carrier protein]  (cytoplasm)

85. enoyl-[acyl-carrier-protein] reductase (NADH) (n-C6:0), EC 1.3.1.9
   H+ + NADH + trans-Hex-2-enoyl-[acyl-carrier protein] => Hexanoyl-ACP (n-C6:0ACP) + NAD+  (cytoplasm)
   Genes: LILO_RS02490

86. 3-oxoacyl-[acyl-carrier-protein] synthase (n-C8:0), EC 2.3.1.41
   H+ + Hexanoyl-ACP (n-C6:0ACP) + Malonyl-[acyl-carrier protein] => 3-Oxooctanoyl-[acyl-carrier protein] + acyl carrier protein + CO2  (cytoplasm)
   Genes: LILO_RS03755 and LILO_RS03775

87. 3-oxoacyl-[acyl-carrier-protein] reductase (n-C8:0), EC 1.1.1.100
   3-Oxooctanoyl-[acyl-carrier protein] + H+ + NADPH <=> (R)-3-Hydroxyoctanoyl-[acyl-carrier protein] + NADP+  (cytoplasm)
   Genes: LILO_RS03770 or LILO_RS09150

88. 3-hydroxyacyl-[acyl-carrier-protein] dehydratase (n-C8:0), EC 4.2.1.59
   (R)-3-Hydroxyoctanoyl-[acyl-carrier protein] => H2O + trans-Oct-2-enoyl-[acyl-carrier protein]  (cytoplasm)

89. enoyl-[acyl-carrier-protein] reductase (NADH) (n-C8:0), EC 1.3.1.9
   H+ + NADH + trans-Oct-2-enoyl-[acyl-carrier protein] => NAD+ + Octanoyl-ACP (n-C8:0ACP)  (cytoplasm)
   Genes: LILO_RS02490

90. 3-oxoacyl-[acyl-carrier-protein] synthase (n-C10:0), EC 2.3.1.41
   H+ + Malonyl-[acyl-carrier protein] + Octanoyl-ACP (n-C8:0ACP) => 3-Oxodecanoyl-[acyl-carrier protein] + acyl carrier protein + CO2  (cytoplasm)
   Genes: LILO_RS03775 and LILO_RS03755

91. 3-oxoacyl-[acyl-carrier-protein] reductase (n-C10:0), EC 1.1.1.100
   3-Oxodecanoyl-[acyl-carrier protein] + H+ + NADPH <=> (R)-3-Hydroxydecanoyl-[acyl-carrier protein] + NADP+  (cytoplasm)
   Genes: LILO_RS09150 or LILO_RS03770

92. 3-hydroxyacyl-[acyl-carrier-protein] dehydratase (n-C10:0), EC 4.2.1.59
   (R)-3-Hydroxydecanoyl-[acyl-carrier protein] => H2O + trans-Dec-2-enoyl-[acyl-carrier protein]  (cytoplasm)

93. enoyl-[acyl-carrier-protein] reductase (NADH) (n-C10:0), EC 1.3.1.9
   H+ + NADH + trans-Dec-2-enoyl-[acyl-carrier protein] => Decanoyl-ACP (n-C10:0ACP) + NAD+  (cytoplasm)
   Genes: LILO_RS02490

94. 3-oxoacyl-[acyl-carrier-protein] synthase (n-C12:0), EC 2.3.1.41
   Decanoyl-ACP (n-C10:0ACP) + H+ + Malonyl-[acyl-carrier protein] => 3-Oxododecanoyl-[acyl-carrier protein] + acyl carrier protein + CO2  (cytoplasm)
   Genes: LILO_RS03775 and LILO_RS03755

95. 3-oxoacyl-[acyl-carrier-protein] reductase (n-C12:0), EC 1.1.1.100
   3-Oxododecanoyl-[acyl-carrier protein] + H+ + NADPH <=> (R)-3-Hydroxydodecanoyl-[acyl-carrier protein] + NADP+  (cytoplasm)
   Genes: LILO_RS03770 or LILO_RS09150

96. 3-hydroxyacyl-[acyl-carrier-protein] dehydratase (n-C12:0), EC 4.2.1.59
   (R)-3-Hydroxydodecanoyl-[acyl-carrier protein] => H2O + trans-Dodec-2-enoyl-[acyl-carrier protein]  (cytoplasm)

97. enoyl-[acyl-carrier-protein] reductase (NADH) (n-C12:0), EC 1.3.1.9
   H+ + NADH + trans-Dodec-2-enoyl-[acyl-carrier protein] => Dodecanoyl-ACP (n-C12:0ACP) + NAD+  (cytoplasm)
   Genes: LILO_RS02490

98. 3-oxoacyl-[acyl-carrier-protein] synthase (n-C14:0), EC 2.3.1.41
   Dodecanoyl-ACP (n-C12:0ACP) + H+ + Malonyl-[acyl-carrier protein] => 3-Oxotetradecanoyl-[acyl-carrier protein] + acyl carrier protein + CO2  (cytoplasm)
   Genes: LILO_RS03775 and LILO_RS03755

99. 3-oxoacyl-[acyl-carrier-protein] reductase (n-C14:0), EC 1.1.1.100
   3-Oxotetradecanoyl-[acyl-carrier protein] + H+ + NADPH <=> (R)-3-Hydroxytetradecanoyl-[acyl-carrier protein] + NADP+  (cytoplasm)
   Genes: LILO_RS03770 or LILO_RS09150

100. 3-hydroxyacyl-[acyl-carrier-protein] dehydratase (n-C14:0), EC 4.2.1.59
   (R)-3-Hydroxytetradecanoyl-[acyl-carrier protein] => H2O + trans-Tetradec-2-enoyl-[acyl-carrier protein]  (cytoplasm)

101. enoyl-[acyl-carrier-protein] reductase (NADH) (n-C14:0), EC 1.3.1.9
   H+ + NADH + trans-Tetradec-2-enoyl-[acyl-carrier protein] => Myristoyl-ACP (n-C14:0ACP) + NAD+  (cytoplasm)
   Genes: LILO_RS02490

102. 3-oxoacyl-[acyl-carrier-protein] synthase (n-C16:0), EC 2.3.1.41
   H+ + Malonyl-[acyl-carrier protein] + Myristoyl-ACP (n-C14:0ACP) => 3-Oxohexadecanoyl-[acyl-carrier protein] + acyl carrier protein + CO2  (cytoplasm)
   Genes: LILO_RS03755 and LILO_RS03775

103. 3-oxoacyl-[acyl-carrier-protein] reductase (n-C16:0), EC 1.1.1.100
   3-Oxohexadecanoyl-[acyl-carrier protein] + H+ + NADPH <=> R-3-hydroxypalmitoyl-[acyl-carrier protein] + NADP+  (cytoplasm)
   Genes: LILO_RS09150 or LILO_RS03770

104. 3-hydroxyacyl-[acyl-carrier-protein] dehydratase (n-C16:0), EC 4.2.1.59
   R-3-hydroxypalmitoyl-[acyl-carrier protein] => H2O + trans-Hexadec-2-enoyl-[acyl-carrier protein]  (cytoplasm)

105. enoyl-[acyl-carrier-protein] reductase (NADH) (n-C16:0), EC 1.3.1.9
   H+ + NADH + trans-Hexadec-2-enoyl-[acyl-carrier protein] => NAD+ + Palmitoyl-ACP (n-C16:0ACP)  (cytoplasm)
   Genes: LILO_RS02490

106. 3-oxoacyl-[acyl-carrier-protein] synthase (n-C18:0), EC 2.3.1.41
   H+ + Malonyl-[acyl-carrier protein] + Palmitoyl-ACP (n-C16:0ACP) => 3-Oxooctadecanoyl-[acyl-carrier protein] + acyl carrier protein + CO2  (cytoplasm)
   Genes: LILO_RS03775 and LILO_RS03755

107. 3-oxoacyl-[acyl-carrier-protein] reductase (n-C18:0), EC 1.1.1.100
   3-Oxooctadecanoyl-[acyl-carrier protein] + H+ + NADPH <=> (R)-3-Hydroxyoctadecanoyl-[acyl-carrier protein] + NADP+  (cytoplasm)
   Genes: LILO_RS09150 or LILO_RS03770

108. 3-hydroxyacyl-[acyl-carrier-protein] dehydratase (n-C18:0), EC 4.2.1.59
   (R)-3-Hydroxyoctadecanoyl-[acyl-carrier protein] => H2O + trans-octadec-2-enoyl-[acyl-carrier protein]  (cytoplasm)

109. enoyl-[acyl-carrier-protein] reductase (NADH) (n-C18:0), EC 1.3.1.9
   H+ + NADH + trans-octadec-2-enoyl-[acyl-carrier protein] => NAD+ + Octadecanoyl-ACP (n-C18:0ACP)  (cytoplasm)
   Genes: LILO_RS02490

Subsystem: Fatty acid synthesis